One subsystem of EMBL GEMs Rudanella lutea DSM 19387, a genome-scale metabolic model of Rudanella lutea DSM 19387: 12 reactions and 15 genes.
The model file names no subsystems; reactions are grouped by the subsystem or pathway that their identifiers have in BiGG, VMH, KEGG or MetaCyc, so a group may be only a fragment of its pathway.

1. Alanyl aminopeptidase (cys-gly), EC 3.4.13.18
   Cys-Gly + H2O -> L-Cysteine + Glycine  (cytosol)
   Genes: WP_019989537.1 or WP_019989634.1 or WP_019989985.1

2. Cysteine Desulfhydrase, EC 4.4.1.8
   L-Cysteine + H2O -> Hydrogen sulfide + Ammonium + Pyruvate  (cytosol)
   Genes: WP_019987712.1 or WP_019989203.1

3. Cysteine synthase, EC 2.5.1.65
   O-Acetyl-L-serine + Hydrogen sulfide -> Acetate + L-Cysteine + H+  (cytosol)
   Genes: WP_019988911.1

4. Cysteine desulfurase
   L-Cysteine -> L-Alanine + Sulfur  (cytosol)
   Genes: WP_019989634.1

5. Cysteine transaminase, EC 2.6.1.3
   2-Oxoglutarate + L-Cysteine <-> L-Glutamate + Mercaptopyruvate  (cytosol)
   Genes: WP_019989492.1

6. Sulfate adenyltransferase, EC 2.7.7.4
   ATP + GTP + H2O + Sulfate -> Adenosine 5'-phosphosulfate + GDP + Phosphate + Diphosphate  (cytosol)
   Genes: WP_019989574.1 or (WP_019987715.1 and WP_027302853.1)

7. Adenylyl-sulfate kinase, EC 2.7.1.25
   Adenosine 5'-phosphosulfate + ATP -> ADP + H+ + 3'-Phosphoadenylyl sulfate  (cytosol)
   Genes: WP_019987886.1 or WP_019990033.1 or (WP_019987715.1 and WP_027302853.1)

8. Phosphoadenylyl-sulfate reductase (thioredoxin), EC 1.8.4.8
   3'-Phosphoadenylyl sulfate + Reduced thioredoxin -> 2 H+ + Adenosine 3',5'-bisphosphate + Sulfite + Oxidized thioredoxin  (cytosol)
   Genes: WP_019989478.1

9. 3',5'-bisphosphate nucleotidase, EC 3.1.3.7
   H2O + Adenosine 3',5'-bisphosphate -> AMP + Phosphate  (cytosol)
   Genes: WP_019987011.1

10. Serine O-acetyltransferase, EC 2.3.1.30
   Acetyl-CoA + L-Serine <-> O-Acetyl-L-serine + CoA  (cytosol)
   Genes: WP_019990751.1

11. O-acetyl-L-serine sulfhydrylase, EC 2.5.1.47
   O-Acetyl-L-serine + Thiosulfate -> Acetate + S-Sulfo-L-cysteine  (cytosol)
   Genes: WP_019988911.1

12. S-sulfo-L-cysteine sulfite lyase
   2 Reduced glutathione + S-Sulfo-L-cysteine -> L-Cysteine + Oxidized glutathione + H+ + Sulfite  (cytosol)

Subsystem: Cysteine Metabolism